Threonine and Lysine Metabolism in Streptomyces gilvigriseus MUSC 26
Subsystem of EMBL GEMs Streptomyces gilvigriseus MUSC 26, a genome-scale metabolic model of Streptomyces gilvigriseus MUSC 26. It holds 12 reactions and 18 genes.
The model file names no subsystems; reactions are grouped by the subsystem or pathway that their identifiers have in BiGG, VMH, KEGG or MetaCyc, so a group may be only a fragment of its pathway.

1. Aspartate kinase, EC 2.7.2.4
   L-Aspartate + ATP ⇌ 4-Phospho-L-aspartate + ADP  (cytosol)
   Genes: WP_071657974.1

2. Aspartate-semialdehyde dehydrogenase, EC 1.2.1.11
   L-Aspartate 4-semialdehyde + NADP+ + Phosphate ⇌ 4-Phospho-L-aspartate + H+ + NADPH  (cytosol)
   Genes: WP_071656293.1

3. Homoserine dehydrogenase (NADPH), EC 1.1.1.3
   L-Homoserine + NADP+ ⇌ L-Aspartate 4-semialdehyde + H+ + NADPH  (cytosol)
   Genes: WP_071657228.1

4. Dihydrodipicolinate synthase
   L-Aspartate 4-semialdehyde + Pyruvate → 2,3-Dihydrodipicolinate + H+ + 2 H2O  (cytosol)
   Genes: WP_071656294.1 or WP_071657642.1

5. Dihydrodipicolinate reductase (NADPH), EC 1.3.1.26
   2,3-Dihydrodipicolinate + H+ + NADPH → NADP+ + 2,3,4,5-Tetrahydrodipicolinate  (cytosol)
   Genes: WP_071657644.1

6. Tetrahydrodipicolinate succinylase, EC 2.3.1.117
   H2O + Succinyl-CoA + 2,3,4,5-Tetrahydrodipicolinate → CoA + N-Succinyl-2-L-amino-6-oxoheptanedioate  (cytosol)
   Genes: WP_071655438.1 or WP_079170061.1

7. Succinyldiaminopimelate transaminase, EC 2.6.1.17
   2-Oxoglutarate + N-Succinyl-LL-2,6-diaminoheptanedioate ⇌ L-Glutamate + N-Succinyl-2-L-amino-6-oxoheptanedioate  (cytosol)
   Genes: WP_071655896.1 or WP_071656696.1 or WP_071658231.1

8. Homoserine kinase, EC 2.7.1.39
   ATP + L-Homoserine → ADP + H+ + O-Phospho-L-homoserine  (cytosol)
   Genes: WP_071657226.1

9. Threonine synthase, EC 4.2.3.1
   H2O + O-Phospho-L-homoserine → Phosphate + L-Threonine  (cytosol)
   Genes: WP_071656970.1 or WP_071657227.1 or WP_079170602.1

10. Succinyl-diaminopimelate desuccinylase, EC 3.5.1.18
   H2O + N-Succinyl-LL-2,6-diaminoheptanedioate → LL-2,6-Diaminoheptanedioate + Succinate  (cytosol)
   Genes: WP_071657505.1

11. Diaminopimelate epimerase, EC 5.1.1.7
   LL-2,6-Diaminoheptanedioate ⇌ Meso-2,6-Diaminoheptanedioate  (cytosol)
   Genes: WP_071657577.1

12. Diaminopimelate decarboxylase, EC 4.1.1.20
   Meso-2,6-Diaminoheptanedioate + H+ → CO2 + L-Lysine  (cytosol)
   Genes: WP_071657229.1

Genes: WP_071656293.1, WP_071657974.1, WP_071657229.1, WP_071657577.1, WP_071657644.1, WP_071656294.1, WP_071657642.1, WP_071657228.1, WP_071657226.1, WP_071657505.1, WP_071655896.1, WP_071656696.1, WP_071658231.1, WP_071655438.1, WP_079170061.1, WP_071656970.1, WP_071657227.1, WP_079170602.1